Nitrogen cycle - Phaeobacter piscinae
KEGG pathway ppic01310
Organism: Phaeobacter piscinae (Prokaryotes > Bacteria > Alphaproteobacteria > Phaeobacter)
Projected from a reference pathway through KEGG orthologs, so not all of it need apply to this organism.
Class: Pathway map

Denitrification, nitrate => nitrogen (module M00529, partly present):
Step 1: Nitrate => Nitrite. Reaction R00798. No gene is listed for this step.
Step 2: Nitrite => Nitric oxide. Nitric oxide + H2O + Ferricytochrome c <=> Nitrite + Ferrocytochrome c + H+ (R00783, EC 1.7.2.1). Catalysed by nitrite reductase (NO-forming): nirK (PhaeoP14_03617). Alternatively: Nitric oxide + H2O + Oxidized azurin <=> Nitrite + Reduced azurin + H+ (R00785, EC 1.7.2.1). Catalysed by nitrite reductase (NO-forming): nirK.
Step 3: Nitric oxide => Nitrous oxide. 2 Nitric oxide + 2 Ferrocytochrome c + 2 H+ <=> Nitrous oxide + 2 Ferricytochrome c + H2O (R00294, EC 1.7.2.5). Catalysed by nitric oxide reductase subunit C: norC (PhaeoP14_03620); nitric oxide reductase subunit B: norB (PhaeoP14_03621).
Step 4: Nitrous oxide => Nitrogen. Reaction R02804. No gene is listed for this step.
